Aminosugar metabolism in Enterobacter hormaechei FDAARGOS 68
Subsystem of AGORA2 Enterobacter hormaechei FDAARGOS 68, a genome-scale metabolic model of Enterobacter hormaechei FDAARGOS 68, version 2.01. It holds 16 reactions and 13 genes.

1. N-Acetylneuraminate lyase (ACNML), EC 4.1.3.3
   N-acetylneuraminate => N-acetyl-D-mannosamine + Pyruvate  (cytosol)
   Genes: Enterobacter_hormaechei_FDAARGOS_68__.RAST.CDS.299

2. N-Acetyl-D-Mannosamine Kinase (AMANK), EC 2.7.1.60
   N-acetyl-D-mannosamine + ATP => N-acetyl-D-mannosamine 6-phosphate(2-) + ADP + H+  (cytosol)
   Genes: Enterobacter_hormaechei_FDAARGOS_68__.RAST.CDS.301

3. N-acetylmannosamine 6-phosphate epimerase (AMANAPEr), EC 5.1.3.9
   N-acetyl-D-mannosamine 6-phosphate(2-) <=> N-acetyl-D-glucosamine 6-phosphate(2-)  (cytosol)
   Genes: Enterobacter_hormaechei_FDAARGOS_68__.RAST.CDS.729

4. N-Acetylglucosamine-6-Phosphate Deacetylase (AGDC), EC 3.5.1.25
   N-acetyl-D-glucosamine 6-phosphate(2-) + H2O => Acetate + D-Glucosamine 6-phosphate  (cytosol)
   Genes: Enterobacter_hormaechei_FDAARGOS_68__.RAST.CDS.2851

5. Glucosamine-6-Phosphate Deaminase (G6PDA), EC 3.5.99.6
   D-Glucosamine 6-phosphate + H2O => D-Fructose 6-phosphate + Ammonium  (cytosol)
   Genes: Enterobacter_hormaechei_FDAARGOS_68__.RAST.CDS.2850

6. Glutamine-Fructose-6-Phosphate Transaminase (GF6PTA), EC 2.6.1.16
   D-Fructose 6-phosphate + L-glutamine => D-Glucosamine 6-phosphate + L-glutamate  (cytosol)
   Genes: Enterobacter_hormaechei_FDAARGOS_68__.RAST.CDS.4129

7. UDP-N-acetyl-D-glucosamine 2-epimerase (Hydrolysis) (UAG2EMA), EC 3.2.1.183, 5.1.3.14, 5.1.3.7
   H2O + UDP-N-acetyl-alpha-D-glucosamine(2-) <=> N-acetyl-D-mannosamine + H+ + UDP  (cytosol)
   Genes: Enterobacter_hormaechei_FDAARGOS_68__.RAST.CDS.3943

8. Hexosaminidase (AHEXASE3), EC 3.2.1.52
   N,N-diacetylchitobiose + H2O <=> 2 N-acetyl-D-glucosamine  (cytosol)
   Genes: Enterobacter_hormaechei_FDAARGOS_68__.RAST.CDS.3610

9. N-Acetylglucosamine Kinase (ACGAMK), EC 2.7.1.59
   N-acetyl-D-glucosamine + ATP => N-acetyl-D-glucosamine 6-phosphate(2-) + ADP + H+  (cytosol)

10. Hexokinase (D-Glucosamine:ATP) (HEX10), EC 2.7.1.1, 2.7.1.8
   ATP + D-Glucosamine => ADP + D-Glucosamine 6-phosphate + H+  (cytosol)

11. UDP-N-Acetylglucosamine Diphosphorylase (UAGDP), EC 2.7.7.23
   N-Acetyl-D-glucosamine 1-phosphate + H+ + UTP => Diphosphate + UDP-N-acetyl-alpha-D-glucosamine(2-)  (cytosol)
   Genes: Enterobacter_hormaechei_FDAARGOS_68__.RAST.CDS.4130 and Enterobacter_hormaechei_FDAARGOS_68__.RAST.CDS.4130

12. UDP-N-acetylglucosamine 2-epimerase (UAG2E), EC 5.1.3.14
   UDP-N-acetyl-alpha-D-glucosamine(2-) <=> UDP-N-acetyl-D-mannosamine  (cytosol)
   Genes: Enterobacter_hormaechei_FDAARGOS_68__.RAST.CDS.3943

13. UDP-N-acetyl-D-mannosamine oxidoreductase (UACMAMO), EC 1.1.1.336
   H2O + 2 NAD+ + UDP-N-acetyl-D-mannosamine => 3 H+ + 2 NADH + UDP-N-acetyl-D-mannosaminouronate  (cytosol)
   Genes: Enterobacter_hormaechei_FDAARGOS_68__.RAST.CDS.3942

14. UDP-N-Acetylglucosamine 4-Epimerase (UAG4E), EC 5.1.3.7
   UDP-N-acetyl-alpha-D-glucosamine(2-) <=> UDP-N-acetyl-D-galactosamine(2-)  (cytosol)
   Genes: Enterobacter_hormaechei_FDAARGOS_68__.RAST.CDS.2785 or Enterobacter_hormaechei_FDAARGOS_68__.RAST.CDS.2785

15. UDP-N-acetylglucosamine acyltransferase (UAGAAT), EC 2.3.1.129
   (R)-3-Hydroxytetradecanoyl-[acyl-carrier protein] + UDP-N-acetyl-alpha-D-glucosamine(2-) <=> acyl carrier protein + UDP-3-O-(3-hydroxytetradecanoyl)-N-acetylglucosamine  (cytosol)
   Genes: Enterobacter_hormaechei_FDAARGOS_68__.RAST.CDS.3294

16. UDP-N-acetylglucosamine 1-carboxyvinyltransferase (EC 2.5.1.7) (UAGCVT_r)
   Phosphoenolpyruvate + UDP-N-acetyl-alpha-D-glucosamine(2-) <=> phosphate + UDP-N-acetyl-3-O-(1-carboxyvinyl)-D-glucosamine  (cytosol)
   Genes: Enterobacter_hormaechei_FDAARGOS_68__.RAST.CDS.340

Genes: Enterobacter_hormaechei_FDAARGOS_68__.RAST.CDS.299, Enterobacter_hormaechei_FDAARGOS_68__.RAST.CDS.2851, Enterobacter_hormaechei_FDAARGOS_68__.RAST.CDS.3610, Enterobacter_hormaechei_FDAARGOS_68__.RAST.CDS.729, Enterobacter_hormaechei_FDAARGOS_68__.RAST.CDS.301, Enterobacter_hormaechei_FDAARGOS_68__.RAST.CDS.2850, Enterobacter_hormaechei_FDAARGOS_68__.RAST.CDS.4129, Enterobacter_hormaechei_FDAARGOS_68__.RAST.CDS.3942, Enterobacter_hormaechei_FDAARGOS_68__.RAST.CDS.3943, Enterobacter_hormaechei_FDAARGOS_68__.RAST.CDS.2785, Enterobacter_hormaechei_FDAARGOS_68__.RAST.CDS.3294, Enterobacter_hormaechei_FDAARGOS_68__.RAST.CDS.340, Enterobacter_hormaechei_FDAARGOS_68__.RAST.CDS.4130